Transport in Achromobacter xylosoxidans
Subsystem of Achromobacter xylosoxidans GCA_001559195.2 (cristalzucsd/Achromobacter_xylosoxidans), a genome-scale metabolic model of Achromobacter xylosoxidans. It holds 40 reactions and 3 genes.
The model file names no subsystems; reactions are grouped by the subsystem or pathway that their identifiers have in BiGG, VMH, KEGG or MetaCyc, so a group may be only a fragment of its pathway.

1. DsbA protein reoxidation reaction (aerobic)
   Periplasmic protein disulfide isomerase I (reduced) [periplasm] + Ubiquinone-8 [cytoplasm] -> Ubiquinol-8 [cytoplasm] + Periplasmic protein disulfide isomerase I (oxidized) [periplasm]
   Genes: G_AMH06905__46__1 [AMH06905.1] and G_AMH05650__46__1 [AMH05650.1]
   MetaNetX MNXR97791

2. gg4abut transport via diffusion
   Gamma-glutamyl-gamma aminobutyric acid [extracellular] <-> Gamma-glutamyl-gamma aminobutyric acid [periplasm]

3. gg4abut transport via diffusion
   Gamma-glutamyl-gamma aminobutyric acid [periplasm] <-> Gamma-glutamyl-gamma aminobutyric acid [cytoplasm]

4. acglu transport via diffusion
   N-Acetyl-L-glutamate [extracellular] <-> N-Acetyl-L-glutamate [periplasm]

5. acglu transport via diffusion
   N-Acetyl-L-glutamate [periplasm] <-> N-Acetyl-L-glutamate [cytoplasm]

6. Ammonia monooxygenase
   2 H+ [cytoplasm] + Ammonium [periplasm] + Ubiquinol-8 [cytoplasm] + O2 [periplasm] -> H2O [periplasm] + 3 H+ [periplasm] + Ubiquinone-8 [cytoplasm] + Hydroxylamine [periplasm]
   Genes: G_AUZ19161__46__1 [AUZ19161.1]

7. Hydroxylamine transport via diffusion
   Hydroxylamine [periplasm] -> Hydroxylamine [cytoplasm]

8. glu__D transport via diffusion
   D-Glutamate [extracellular] <-> D-Glutamate [periplasm]

9. glu__D transport via diffusion
   D-Glutamate [periplasm] <-> D-Glutamate [cytoplasm]

10. Hydroxylamine transport via diffusion
   Hydroxylamine [extracellular] -> Hydroxylamine [periplasm]

11. Dipeptide transport via ABC system gly asp
   ATP [cytoplasm] + H2O [cytoplasm] + Gly asp L [extracellular] -> H+ [cytoplasm] + ADP [cytoplasm] + Phosphate [cytoplasm] + Gly asp L [periplasm]

12. Dipeptide transport via diffusion
   Gly asp L [periplasm] -> Gly asp L [cytoplasm]

13. Dipeptide transport via ABC system gly glu
   ATP [cytoplasm] + H2O [cytoplasm] + Gly glu L [extracellular] -> H+ [cytoplasm] + ADP [cytoplasm] + Phosphate [cytoplasm] + Gly glu L [periplasm]

14. Dipeptide transport via diffusion
   Gly glu L [periplasm] -> Gly glu L [cytoplasm]

15. Dipeptide transport via ABC system ala gly
   ATP [cytoplasm] + H2O [cytoplasm] + L alanylglycine [extracellular] -> H+ [cytoplasm] + ADP [cytoplasm] + Phosphate [cytoplasm] + L alanylglycine [periplasm]

16. L_alagly transport via diffusion
   L alanylglycine [periplasm] -> L alanylglycine [cytoplasm]

17. Dipeptide transport via ABC system gly pro L
   ATP [cytoplasm] + H2O [cytoplasm] + Gly pro L [extracellular] -> H+ [cytoplasm] + ADP [cytoplasm] + Phosphate [cytoplasm] + Gly pro L [periplasm]

18. gly_pro__L transport via diffusion
   Gly pro L [periplasm] -> Gly pro L [cytoplasm]

19. Dipeptide transport via ABC system ala asp
   ATP [cytoplasm] + H2O [cytoplasm] + Ala L asp L [extracellular] -> H+ [cytoplasm] + ADP [cytoplasm] + Phosphate [cytoplasm] + Ala L asp L [periplasm]

20. ala_L_asp__L transport via diffusion
   Ala L asp L [periplasm] -> Ala L asp L [cytoplasm]

21. Dipeptide transport via ABC system ala gln
   ATP [cytoplasm] + H2O [cytoplasm] + Ala Gln [extracellular] -> H+ [cytoplasm] + ADP [cytoplasm] + Phosphate [cytoplasm] + Ala Gln [periplasm]

22. ala_L_gln__L transport via diffusion
   Ala Gln [periplasm] -> Ala Gln [cytoplasm]

23. Dipeptide transport via ABC system ala glu
   ATP [cytoplasm] + H2O [cytoplasm] + Ala L glu L [extracellular] -> H+ [cytoplasm] + ADP [cytoplasm] + Phosphate [cytoplasm] + Ala L glu L [periplasm]

24. ala_L_glu__L transport via diffusion
   Ala L glu L [periplasm] -> Ala L glu L [cytoplasm]

25. Dipeptide transport via ABC system ala his
   ATP [cytoplasm] + H2O [cytoplasm] + Ala His [extracellular] -> H+ [cytoplasm] + ADP [cytoplasm] + Phosphate [cytoplasm] + Ala His [periplasm]

26. ala_L_his__L transport via diffusion
   Ala His [periplasm] -> Ala His [cytoplasm]

27. Dipeptide transport via ABC system ala leu
   ATP [cytoplasm] + H2O [cytoplasm] + Ala Leu [extracellular] -> H+ [cytoplasm] + ADP [cytoplasm] + Phosphate [cytoplasm] + Ala Leu [periplasm]

28. ala_L_leu__L transport via diffusion
   Ala Leu [periplasm] -> Ala Leu [cytoplasm]

29. Dipeptide transport via ABC system ala thr
   ATP [cytoplasm] + H2O [cytoplasm] + Ala L Thr L [extracellular] -> H+ [cytoplasm] + ADP [cytoplasm] + Phosphate [cytoplasm] + Ala L Thr L [periplasm]

30. ala_L_Thr__L transport via diffusion
   Ala L Thr L [periplasm] -> Ala L Thr L [cytoplasm]

31. Dipeptide transport via ABC system gly asn
   ATP [cytoplasm] + H2O [cytoplasm] + Gly asn L [extracellular] -> H+ [cytoplasm] + ADP [cytoplasm] + Phosphate [cytoplasm] + Gly asn L [periplasm]

32. gly_asn__L transport via diffusion
   Gly asn L [periplasm] -> Gly asn L [cytoplasm]

33. Dipeptide transport via ABC system gly gln
   ATP [cytoplasm] + H2O [cytoplasm] + Gly Gln [extracellular] -> H+ [cytoplasm] + ADP [cytoplasm] + Phosphate [cytoplasm] + Gly Gln [periplasm]

34. gly_gln__L transport via diffusion
   Gly Gln [periplasm] -> Gly Gln [cytoplasm]

35. Dipeptide transport via ABC system gly met
   ATP [cytoplasm] + H2O [cytoplasm] + Gly Met [extracellular] -> H+ [cytoplasm] + ADP [cytoplasm] + Phosphate [cytoplasm] + Gly Met [periplasm]

36. gly_met__L transport via diffusion
   Gly Met [periplasm] -> Gly Met [cytoplasm]

37. Dipeptide transport via ABC system met ala
   ATP [cytoplasm] + H2O [cytoplasm] + Met L ala L [extracellular] -> H+ [cytoplasm] + ADP [cytoplasm] + Phosphate [cytoplasm] + Met L ala L [periplasm]

38. met_L_ala__L transport via diffusion
   Met L ala L [periplasm] -> Met L ala L [cytoplasm]

39. Cytochrome bc1 complex III
   2 H+ [cytoplasm] + Ubiquinol-8 [cytoplasm] + 2 oxidized cytochrome c [periplasm] -> 4 H+ [periplasm] + Ubiquinone-8 [cytoplasm] + 2 reduced cytochrome c [periplasm]

40. Cytochrome c oxidase terminal oxidase
   4 H+ [cytoplasm] + 0.5 O2 [cytoplasm] + 2 reduced cytochrome c [periplasm] -> 2 H+ [periplasm] + H2O [cytoplasm] + 2 oxidized cytochrome c [periplasm]